Lactobacillus murinus ASF361 (Tjmoutinho/Lactobacillus): Lysine biosynthesis
Organism: Ligilactobacillus murinus ASF361
7 reactions and 4 genes.
The model file names no subsystems; reactions are grouped by the subsystem or pathway that their identifiers have in BiGG, VMH, KEGG or MetaCyc, so a group may be only a fragment of its pathway.

1. N6-Acetyl-LL-2,6-diaminoheptanedioate amidohydrolase (rxn01972_c), EC 3.5.1.47
   H2O + N-acetyl-LL-2,6-diaminopimelate <-> Acetate + LL-2,6-Diaminopimelate  (cytosol)
   Genes: 1235801_._4_._peg_._346

2. LL-2,6-Diaminoheptanedioate 2-epimerase (rxn01974_c), EC 5.1.1.7
   LL-2,6-Diaminopimelate <-> meso-2,6-Diaminopimelate  (cytosol)
   Genes: 1235801_._4_._peg_._349

3. meso-2,6-diaminoheptanedioate carboxy-lyase (L-lysine-forming) (rxn00313_c), EC 4.1.1.20
   H+ + meso-2,6-Diaminopimelate <-> CO2 + L-Lysine  (cytosol)
   Genes: 1235801_._4_._peg_._348

4. UDP-N-acetylmuramoyl-L-alanyl-D-glutamate:(L)-meso-2,6-diaminoheptanedioate gamma-ligase (ADP-forming) (rxn02011_c), EC 6.3.2.13
   ATP + meso-2,6-Diaminopimelate + UDP-N-acetylmuramoyl-L-alanyl-D-glutamate -> ADP + Phosphate + H+ + UDP-N-acetylmuramoyl-L-alanyl-D-gamma-glutamyl-meso-2-6-diaminopimelate  (cytosol)

5. UDP-N-acetylmuramoyl-L-alanyl-D-glutamyl-meso-2,6-diaminoheptanedioate:D-alanyl-D-alanine ligase(ADP-forming) (rxn03164_c), EC 6.3.2.10, 6.3.2.15
   ATP + Ala-Ala + UDP-N-acetylmuramoyl-L-alanyl-D-gamma-glutamyl-meso-2-6-diaminopimelate -> ADP + Phosphate + H+ + UDP-N-acetylmuramoyl-L-alanyl-D-glutamyl-6-carboxy-L-lysyl-D-alanyl- D-alanine  (cytosol)

6. rxn03012 (rxn03012_c), EC 3.5.99.-
   L-2-Amino-6-oxopimelate -> H2O + H+ + tetrahydrodipicolinate  (cytosol)

7. Acetyl-CoA:L-2,3,4,5-tetrahydrodipicolinate N2-acetyltransferase (rxn03030_c), EC 2.3.1.89
   H2O + Acetyl-CoA + tetrahydrodipicolinate <-> CoA + L-2-Acetamido-6-oxopimelate  (cytosol)
   Genes: 1235801_._4_._peg_._347